Biosynthesis of unsaturated fatty acids in Mycobacterium smegmatis JS623
Subsystem of Path2Models BMID000000142619, a genome-scale metabolic model of Mycobacterium smegmatis JS623. It holds 14 reactions and 20 genes.
The model assigns no subsystems; reactions are grouped by the KEGG pathway of their KEGG reaction, so a group may be only a fragment of its pathway. Arrows are two-way because the pipeline did not curate directions.

- Oleoyl-[acyl-carrier protein] + 2 H2O + an oxidized electron acceptor ⇌ Octadecanoyl-[acyl-carrier protein] + AH2 + dioxygen in the intracellular. Acyl-[acyl-carrier-protein],hydrogen-donor:oxygen oxidoreductase (EC 1.14.19.2), encoded by Mycsm_02132 or Mycsm_05066 or Mycsm_05596.
- H(+) + NADH(2-) + (2E)-Octadecenoyl-[acp] ⇌ Octadecanoyl-[acyl-carrier protein] + NAD(+) in the intracellular. R07765 (EC 1.3.1.93), encoded by Mycsm_04419.
- 2 H(+) + 2 ferrocytochrome b5 + stearoyl-CoA(4-) + dioxygen ⇌ 2 ferricytochrome b5 + 2 H2O + oleoyl-CoA(4-) in the intracellular. steroyl-CoA,hydrogen-donor:oxygen oxidoreductase (EC 1.14.19.1), encoded by Mycsm_02132 or Mycsm_05066 or Mycsm_05596.
- H2O + oleoyl-CoA(4-) ⇌ H(+) + CoA + oleate in the intracellular. Oleoyl-CoA hydrolase (EC 3.1.2.-, 3.1.2.2, 3.1.2.20), encoded by Mycsm_02708 or Mycsm_02994.
- H(+) + 3-Oxostearoyl-[acp] + NADPH ⇌ 3-Hydroxyoctadecanoyl-[acp] + NADP(+) in the intracellular. R07763 (EC 1.1.1.100), encoded by Mycsm_00197 or Mycsm_00816 or Mycsm_02092 or Mycsm_04531 or Mycsm_04648 or Mycsm_05104 or Mycsm_05739 or Mycsm_05822 or Mycsm_06301 or Mycsm_04419.
- H2O + (2E)-Octadecenoyl-[acp] ⇌ 3-Hydroxyoctadecanoyl-[acp] in the intracellular. R07764 (EC 4.2.1.134), encoded by Mycsm_04419.
- H(+) + 3-oxooctadecanoyl-CoA(4-) + NADPH ⇌ 3-hydroxyoctadecanoyl-CoA(4-) + NADP(+) in the intracellular. R07759 (EC 1.1.1.-, 1.1.1.211, 1.1.1.330), encoded by Mycsm_00197 or Mycsm_00816 or Mycsm_02092 or Mycsm_04531 or Mycsm_04648 or Mycsm_05104 or Mycsm_05739 or Mycsm_05822 or Mycsm_06301.
- CO(2) + 3-Oxostearoyl-[acp] + holo-[acyl-carrier protein] ⇌ carboxyacetyl-[acyl-carrier protein] + palmitoyl-[acyl-carrier protein] in the intracellular. R07762 (EC 2.3.1.179, 2.3.1.199, 2.3.1.41), encoded by Mycsm_04419.
- FAD + (6Z,9Z,12Z,15Z,18Z)-Tetracosapentaenoyl-CoA ⇌ FADH2 + (2E,6Z,9Z,12Z,15Z,18Z)-Tetracosahexa-2,6,9,12,15,18-enoyl-CoA in the intracellular. R07950 (EC 1.3.3.6), encoded by Mycsm_04065.
- H2O + (2E,6Z,9Z,12Z,15Z,18Z)-Tetracosahexa-2,6,9,12,15,18-enoyl-CoA ⇌ (6Z,9Z,12Z,15Z,18Z)-3-Hydroxytetracosapenta-6,9,12,15,18-enoyl-CoA in the intracellular. R07951 (EC 4.2.1.-), encoded by Mycsm_05491.
- H2O + stearoyl-CoA(4-) ⇌ H(+) + CoA + stearate in the intracellular. Stearoyl-CoA hydrolase (EC 3.1.2.2, 3.1.2.20), encoded by Mycsm_02708 or Mycsm_02994.
- H2O + palmitoyl-CoA ⇌ H(+) + palmitate + CoA in the intracellular. Palmitoyl-CoA hydrolase (EC 3.1.2.2, 3.1.2.22), encoded by Mycsm_02708 or Mycsm_02994 or Mycsm_03646 or Mycsm_03888 or Mycsm_06638.
- FAD + (6Z,9Z,12Z,15Z,18Z,21Z)-Tetracosahexaenoyl-CoA ⇌ FADH2 + (2E,6Z,9Z,12Z,15Z,18Z,21Z)-Tetracosahepta-2,6,9,12,15,18,21-enoyl- CoA in the intracellular. R07934 (EC 1.3.3.6), encoded by Mycsm_04065.
- H2O + (2E,6Z,9Z,12Z,15Z,18Z,21Z)-Tetracosahepta-2,6,9,12,15,18,21-enoyl- CoA ⇌ (6Z,9Z,12Z,15Z,18Z,21Z)-3-Hydroxytetracosahexa-6,9,12,15,18,21- enoyl-CoA in the intracellular. R07935 (EC 4.2.1.-, 4.2.1.74), encoded by Mycsm_05491.